Vitamin B6 metabolism in Escherichia coli EC4436
Subsystem of AGORA2 Escherichia coli EC4436, a genome-scale metabolic model of Escherichia coli EC4436, version 2.01. It holds 15 reactions and 20 genes.

reaction | equation | compartment | EC | gene rule | PMID
Erythrose 4-phosphate dehydrogenase | D-Erythrose 4-phosphate + H2O + NAD+ <=> 4-Phospho-D-erythronate + 2 H+ + NADH | cytosol | 1.2.1.72 | (ECEC4436_RS16495 or ECEC4436_RS14475) or (WP_000218480.1 or ECEC4436_RS08040) | -
Erythronate 4-phosphate (4per) dehydrogenase | 4-Phospho-D-erythronate + NAD+ <=> H+ + NADH + 2-Oxo-3-hydroxy-4-phosphobutanoate | cytosol | 1.1.1.290 | 1005532.3.2936_3.peg | -
O-Phospho-4-hydroxy-L-threonine:2-oxoglutarate aminotransferase | L-glutamate + 2-Oxo-3-hydroxy-4-phosphobutanoate <=> 2-Oxoglutarate + O-Phospho-4-hydroxy-L-threonine | cytosol | 2.6.1.52 | 1005532.3.1009.peg | -
4-Hydroxy-L-threonine synthase | H2O + O-Phospho-4-hydroxy-L-threonine => 4-Hydroxy-L-threonine + phosphate | cytosol | 4.2.3.1 | ECEC4436_RS00485 or WP_000781063.1 | -
NAD-dependent threonine 4-phosphate dehydrogenase | NAD+ + O-Phospho-4-hydroxy-L-threonine <=> 2-Amino-3-oxo-4-phosphonooxybutyrate + H+ + NADH | cytosol | 1.1.1.262 | 1005532.3.70_6.peg | -
4-hydroxythreonine-4-phosphate dehydrogenase | 2-Amino-3-oxo-4-phosphonooxybutyrate + H+ => 3-Amino-2-oxopropyl phosphate + CO2 | cytosol | 1.1.1.262 | ECEC4436_RS24985 | -
pyridoxine 5-phosphate synthase | 3-Amino-2-oxopropyl phosphate + 1-deoxy-D-xylulose 5-phosphate => 2 H2O + H+ + Pyridoxine 5-phosphate + phosphate | cytosol | 2.6.99.2 | 1005532.3.3258.peg | -
Pyridoxine 5-Phosphate Oxidase | O2 + Pyridoxine 5-phosphate => Hydrogen peroxide + Pyridoxal 5-phosphate | cytosol | 1.4.3.5 | 1005532.3.2081.peg | -
Pyridoxal 5-Phosphate Phosphatase | H2O + Pyridoxal 5-phosphate => phosphate + Pyridoxal | cytosol | 3.1.3.74 | 1005532.3.812_16.peg | -
Pyridoxal Kinase | ATP + Pyridoxal => ADP + H+ + Pyridoxal 5-phosphate | cytosol | 2.7.1.35 | 1005532.3.2079_11.peg or 1005532.3.3110_11.peg | -
pyridoxine 5-phosphate oxidase (anaerboic | NAD+ + Pyridoxine 5-phosphate => H+ + NADH + Pyridoxal 5-phosphate | cytosol | 1.4.3.5 | - | -
4-(phosphonooxy)threonine:NAD oxidoreductase | NAD+ + O-Phospho-4-hydroxy-L-threonine <=> 3-Amino-2-oxopropyl phosphate + CO2 + NADH | cytosol | - | ECEC4436_RS24985 | -
Pyridoxamine Kinase | ATP + Pyridoxamine => ADP + H+ + Pyridoxamine 5-phosphate | cytosol | 2.7.1.35 | (ECEC4436_RS10410 or ECEC4436_RS15190) or (ECEC4436_RS00490 or WP_000241671.1) | -
Pyridoxamine 5-Phosphate Oxidase | H2O + O2 + Pyridoxamine 5-phosphate => Hydrogen peroxide + Ammonium + Pyridoxal 5-phosphate | cytosol | 1.4.3.5 | ECEC4436_RS15180 | -
Pyridoxine Kinase | ATP + Pyridoxine => ADP + H+ + Pyridoxine 5-phosphate | cytosol | 2.7.1.35 | (ECEC4436_RS10410 or ECEC4436_RS15190) or (ECEC4436_RS00490 or WP_000241671.1) | -